Selenocompound metabolism in Listeria monocytogenes serotype 1/2a str. 10-4754
Subsystem of 1196167.3 (emmamglass/PATHGENN), a genome-scale metabolic model of Listeria monocytogenes serotype 1/2a str. 10-4754. It holds 8 reactions and 25 genes.
The model file names no subsystems; reactions are grouped by the subsystem or pathway that their identifiers have in BiGG, VMH, KEGG or MetaCyc, so a group may be only a fragment of its pathway.
The model names genes by KEGG entries, such as tfa:BW733_11380. These are probably homologs, not this organism's own genes.

1. Hydrogen selenide:NADP+ oxidoreductase (rxn32752_c), EC 1.8.1.-, 1.8.1.9
   Selenite + 3 NADPH + 4 H+ ⇌ Selenide + 3 H2O + 3 NADP  (cytosol)
   Genes: tfa:BW733_11380 or elm:ELI_0642 or cte:CT1512 or hcv:FTV88_2844 or chg:AXF12_10775 or lmo:lmo2478 or git:C6V83_10585 or rop:ROP_71870 or mvq:MYVA_2637

2. Selenide,Water Dikinase (rxn27531_c), EC 2.7.9.3
   H2O + ATP + Selenide ⇌ Selenophosphate + Phosphate + AMP + H+  (cytosol)
   Genes: mbs:MRBBS_2005

3. methaneselenol:NADP+ oxidoreductase (rxn16213_c), EC 1.8.1.9
   Methylselenic acid + 2 NADPH + 3 H+ ⇌ Methaneselenol + 2 H2O + 2 NADP  (cytosol)
   Genes: tfa:BW733_11380 or elm:ELI_0642 or cte:CT1512 or hcv:FTV88_2844 or chg:AXF12_10775 or lmo:lmo2478 or git:C6V83_10585 or rop:ROP_71870 or mvq:MYVA_2637

4. Selenomethionine methanethiol-lyase (deaminating) (rxn03263_c), EC 4.4.1.1, 4.4.1.11
   Selenomethionine + H2O ⇌ Methaneselenol + NH3 + 2-Oxobutyrate  (cytosol)
   Genes: rfr:Rfer_4139

5. ATP:selenate adenylyltransferase (rxn23129_c), EC 2.7.7.4
   Selenate + ATP ⇌ PPi + Adenylylselenate  (cytosol)
   Genes: bsk:BCA52141_I1379 or nio:NITINOP_1277 or dvn:HQ394_03370 or pmob:HG718_01310 or fer:FNB15_04195 or bsym:CIT39_26695

6. O-phosphorylhomoserine phosphate-lyase (adding selenocysteine) (rxn31264_c), EC 2.5.1.48
   O-Phosphorylhomoserine + Selenocysteine ⇌ Phosphate + Selenocystathionine  (cytosol)
   Genes: lmo:lmo1680

7. Selenocystathionine L-homocysteine-lyase (deaminating) (rxn03379_c), EC 4.4.1.8
   Selenocystathionine + H2O ⇌ Selenohomocysteine + NH3 + Pyruvate  (cytosol)
   Genes: lmn:LM5578_2569 or fia:NA23_01565 or lmn:LM5578_1826

8. 5-methyltetrahydropteroyltri-L-glutamate:L-selenohomocysteine Se-methyltransferase (rxn16206_c), EC 2.1.1.13, 2.1.1.14
   5-Methyltetrahydropteroyltri-L-glutamate + Selenohomocysteine ⇌ Tetrahydropteroyltri-L-glutamate + Selenomethionine  (cytosol)
   Genes: daa:AKL17_2636 or lmn:LM5578_0924 or sagr:SAIL_20510 or lmoe:BN418_1990

Genes: tfa:BW733_11380, elm:ELI_0642, cte:CT1512, hcv:FTV88_2844, chg:AXF12_10775, lmo:lmo2478, git:C6V83_10585, rop:ROP_71870, mvq:MYVA_2637, bsk:BCA52141_I1379, nio:NITINOP_1277, dvn:HQ394_03370, pmob:HG718_01310, fer:FNB15_04195, bsym:CIT39_26695, rfr:Rfer_4139, lmn:LM5578_2569, fia:NA23_01565, lmn:LM5578_1826, daa:AKL17_2636, lmn:LM5578_0924, sagr:SAIL_20510, lmoe:BN418_1990, mbs:MRBBS_2005, lmo:lmo1680